Organism: Saccharomyces cerevisiae
Category: Metabolite Pathway / Metabolic

## Description
The biosynthesis of cardiolipin (CL) begins in the endoplasmic reticulum. Glycerone phosphate interacts with an NADPH resulting in the release of NADP and glycerol 3-phosphate. Glycerol 3-phosphate reacts with glycerol-3-phosphate O-acyltransferase resulting in the release of 1-acyl-sn-glycerol 3-phosphate (lysophosphatidic acid or LysoPA). The resulting compound reacts with an acyl-CoA via lysophosphatidate acyltransferase, resulting in the release of a phosphatidic acid (PA or 1,2-diacyl-sn-glycerol 3-phosphate). Phosphatidic acid is transported to the mitochondrial outer membrane. Once in, it gets transported into the mitochondrial inner membrane. The phosphatidic acid reacts with cytidine triphosphate through a phosphatidate cytidyltransferase resulting in the release of a CDP-diacylglycerol (CDP-DG). The resulting compound reacts with a glycerol 3-phosphate through a CDP-diacylglycerol-glycerol-3-phosphate 3-phosphatidyltransferase resulting in the release of cytidine monophosphate and phosphatidylglycerophosphate (PGP). PGP reacts with phosphatidylglycerophosphatase GEP4 resulting in the release of phosphatidylglycerol (PG). PG reacts with a CDP-DG through a cardiolipin synthase resulting in the release of CL and cytidine monophosphate. Cardiolipin remodelling begins with the removal of an acyl chain to form 1-monolysocardiolipin (1-MLCL) via the lipase Cld1p. This is followed by the enzyme Taz1p transferring an acyl chain from a phospholipid (e.g. phosphatidylcholine) to reform cardiolipin.

## Steps
1. Hydrogen Ion + Glycerone phosphate + NADPH => NADP + Glycerol 3-phosphate
2. (2E)-Hexadecenoyl-CoA + Glycerol 3-phosphate => Coenzyme A + 1-palmitoylglycerol 3-phosphate; enzyme: Glycerol-3-phosphate O-acyltransferase (GPT2, SCT1)
3. Palmityl-CoA + 1-palmitoylglycerol 3-phosphate => Coenzyme A + PA(14:0/16:0); enzyme: oleoyl-CoA: lysophosphatidate acyltransferase (LOA1, ALE1, TGL4, SLC1, TGL5)
4. Transport: PA(14:0/16:0) [Mitochondrial Outer Membrane] => PA(14:0/16:0) [Inner Membrane]; transporter: Ups1/Mdm35p heterodimer (UPS1, MDM35)
5. Transport: PA(14:0/16:0) [Endoplasmic Reticulum] => PA(14:0/16:0) [Mitochondrial Outer Membrane]; transporter: ERMES COMPLEX (MMM1, MDM12, MDM10, MDM34)
6. Cytidine triphosphate + Hydrogen Ion + PA(14:0/16:0) => CDP-DG(14:0/16:0) + Pyrophosphate; enzyme: Phosphatidate cytidylyltransferase (CDS1, TAM41); EC 2.7.7.41
7. CDP-DG(14:0/16:0) + Glycerol 3-phosphate => PGP(14:0/16:0) + Cytidine monophosphate + Hydrogen Ion; enzyme: CDP-diacylglycerol--glycerol-3-phosphate 3-phosphatidyltransferase (PGS1); EC 2.7.8.5
8. PGP(14:0/16:0) + Water => PG(14:0/16:0) + Phosphate; enzyme: Phosphatidylglycerophosphatase GEP4, mitochondrial (GEP4); EC 3.1.3.27
9. CDP-DG(16:1(9Z)/20:1(11Z)) + PG(14:0/16:0) => Cytidine monophosphate + Hydrogen Ion + CL(14:0/16:0/16:1(9Z)/20:1(11Z)); enzyme: Cardiolipin synthase (CMP-forming) (CRD1); EC 2.7.8.41
10. CL(14:0/16:0/16:1(9Z)/20:1(11Z)) => CL(14:0/16:0/16:1(9Z)/20:1(11Z)) (the change is not specified)
11. CL(14:0/16:0/16:1(9Z)/20:1(11Z)) => 1-MLCL(0:0/14:0/16:0/16:1(9Z)); enzyme: lipase Cldp1 (CENPK1137D_3078)
12. 1-MLCL(0:0/14:0/16:0/16:1(9Z)) => 2-MLCL(14:0/16:0/16:1(9Z)/0:0)
13. 2-MLCL(14:0/16:0/16:1(9Z)/0:0) => 2-MLCL(14:0/16:0/16:1(9Z)/0:0) (the change is not specified)
14. 2-MLCL(14:0/16:0/16:1(9Z)/0:0) => CL(14:0/16:0/16:1(9Z)/20:1(11Z)); enzyme: transacylase Taz1p (CENPK1137D_1833)

## Proteins
Glycerol-3-phosphate O-acyltransferase 2 (GPT2, P36148); Glycerol-3-phosphate O-acyltransferase 1 (SCT1, P32784); acyl-CoA:lyso-phospholipid acyltransferase (ALE1, Q08548); Probable 1-acyl-sn-glycerol-3-phosphate acyltransferase (SLC1, P33333); Lipase 4 (TGL4, P36165); Lysophosphatidic acid:oleoyl-CoA acyltransferase 1 (LOA1, Q06508); Lipase 5 (TGL5, Q12043); CDP-diacylglycerol--glycerol-3-phosphate 3-phosphatidyltransferase (PGS1, P25578); Phosphatidate cytidylyltransferase, mitochondrial (TAM41, P53230); Phosphatidylglycerophosphatase GEP4, mitochondrial (GEP4, P38812); Protein UPS1, mitochondrial (UPS1, Q05776); Mitochondrial distribution and morphology protein 34 (MDM34, P53083); Phosphatidate cytidylyltransferase (CDS1, P38221); Mitochondrial distribution and morphology protein 35 (MDM35, O60200); Maintenance of mitochondrial morphology protein 1 (MMM1, P41800); Mitochondrial distribution and morphology protein 10 (MDM10, P18409); Mitochondrial distribution and morphology protein 12 (MDM12, Q92328); Cardiolipin synthase (CMP-forming) (CRD1, Q07560); lipase Cldp1 (CENPK1137D_3078, N1P9W4); transacylase Taz1p (CENPK1137D_1833, N1NWI7)

## Metabolites
(2E)-Hexadecenoyl-CoA; 1-MLCL(0:0/14:0/16:0/16:1(9Z)); 1-palmitoylglycerol 3-phosphate; 2-MLCL(14:0/16:0/16:1(9Z)/0:0); CDP-DG(14:0/16:0); CDP-DG(16:1(9Z)/20:1(11Z)); CL(14:0/16:0/16:1(9Z)/20:1(11Z)); Coenzyme A; Cytidine monophosphate; Cytidine triphosphate; Glycerol 3-phosphate; Glycerone phosphate; Hydrogen Ion; NADP; NADPH; PA(14:0/16:0); PG(14:0/16:0); PGP(14:0/16:0); Palmityl-CoA; Phosphate; Pyrophosphate; Water

## References
PMID 8196651, PMID 7961476, PMID 15210723, PMID 7476212, PMID 8789261, PMID 9169874, PMID 11544256, PMID 8196765, PMID 24374639, PMID 7608137, PMID 1332308, PMID 8972579, PMID 8203164

Pathway: Cardiolipin Biosynthesis CL(14:0/16:0/16:1(9Z)/20:1(11Z)) (SMP0008139, PW008997)